Amino sugar and nucleotide sugar metabolism in Auritidibacter ignavus
Subsystem of 678932.3 (emmamglass/ProbioticsAndWomensHealth), a genome-scale metabolic model of Auritidibacter ignavus. It holds 10 reactions and 9 genes.
The model file names no subsystems; reactions are grouped by the subsystem or pathway that their identifiers have in BiGG, VMH, KEGG or MetaCyc, so a group may be only a fragment of its pathway.
Gene identifiers with a prefix, such as aak:AA2016_0161, appear to be sequence matches in KEGG and can belong to other species.

- Chitobiose + H2O ⇌ 2 N-Acetyl-beta-D-glucosamine in the cytosol. chitobiose N-acetylglucosaminohydrolase (EC 3.2.1.52), encoded by aak:AA2016_0161 or gdj:Gdia_1396.
- N-Acetyl-D-glucosamine 6-phosphate + H2O ⇌ D-Glucosamine phosphate + Acetate in the cytosol. N-Acetyl-D-glucosamine-6-phosphate amidohydrolase (EC 3.5.1.25), encoded by aul:DCC27_001700.
- D-Glucosamine phosphate ⇌ D-Glucosamine1-phosphate in the cytosol. Phosphoglucosamine Mutase (EC 5.4.2.10), encoded by aul:DCC27_000500.
- D-Glucosamine1-phosphate + Acetyl-CoA → CoA + H+ + N-Acetyl-D-glucosamine1-phosphate in the cytosol. Glucosamine-1-Phosphate N-Acetyltransferase (EC 2.3.1.157), encoded by aul:DCC27_006030.
- N-Acetyl-D-glucosamine1-phosphate + UTP ⇌ PPi + UDP-N-acetylglucosamine in the cytosol. Udp-N-Acetylglucosamine Diphosphorylase (EC 2.7.7.23), encoded by aul:DCC27_006030.
- UDP-N-acetylglucosamine + Phosphoenolpyruvate → UDP-N-acetylglucosamine enolpyruvate + Phosphate in the cytosol. Phosphoenolpyruvate:Udp-N-Acetyl-D-Glucosamine 1-Carboxyvinyl-Transferase (EC 2.5.1.7), encoded by aul:DCC27_001985.
- UDP-MurNAc + NADP ⇌ UDP-N-acetylglucosamine enolpyruvate + NADPH + H+ in the cytosol. UDP-N-acetylmuramate:NADP+ oxidoreductase (EC 1.1.1.158, 1.3.1.98), encoded by aul:DCC27_000160.
- UDP-MurNAc + NAD ⇌ NADH + H+ + UDP-N-acetylglucosamine enolpyruvate in the cytosol. UDP-N-acetylmuramate:NADP+ oxidoreductase (EC 1.1.1.158, 1.3.1.98), encoded by aul:DCC27_000160.
- UDP-N-acetylglucosamine ⇌ UDP-N-acetyl-D-mannosamine in the cytosol. UDP-N-acetyl-D-glucosamine 2-epimerase (EC 5.1.3.14), encoded by aul:DCC27_002115.
- UDP-N-acetyl-D-mannosamine + H2O + 2 NAD ⇌ UDP-N-acetyl-D-mannosaminouronate + 2 NADH + 3 H+ in the cytosol. UDP-N-acetyl-D-mannosamine:NAD+ 1-oxidoreductase (EC 1.1.1.-, 1.1.1.336), encoded by aul:DCC27_002080.

Genes: aul:DCC27_002080, aak:AA2016_0161, gdj:Gdia_1396, aul:DCC27_001700, aul:DCC27_006030, aul:DCC27_000160, aul:DCC27_000500, aul:DCC27_001985, aul:DCC27_002115